One subsystem of EMBL GEMs Arcobacter cryaerophilus L406, a genome-scale metabolic model of Arcobacter cryaerophilus L406: 17 reactions and 16 genes.
The model file names no subsystems; reactions are grouped by the subsystem or pathway that their identifiers have in BiGG, VMH, KEGG or MetaCyc, so a group may be only a fragment of its pathway.

1. Adenylosuccinate synthase, EC 6.3.4.4
   L-Aspartate + GTP + IMP -> N6-(1,2-Dicarboxyethyl)-AMP + GDP + 2 H+ + Phosphate  (cytosol)
   Genes: WP_066220949.1

2. Adenylsuccinate lyase, EC 4.3.2.2
   N6-(1,2-Dicarboxyethyl)-AMP <-> AMP + Fumarate  (cytosol)
   Genes: WP_066220810.1

3. Adenylosuccinate lyase, EC 4.3.2.2
   (S)-2-[5-Amino-1-(5-phospho-D-ribosyl)imidazole-4-carboxamido]succinate <-> 5-Amino-1-(5-Phospho-D-ribosyl)imidazole-4-carboxamide + Fumarate  (cytosol)
   Genes: WP_066220810.1

4. Phosphoribosylaminoimidazolecarboxamide formyltransferase, EC 2.1.2.3
   10-Formyltetrahydrofolate + 5-Amino-1-(5-Phospho-D-ribosyl)imidazole-4-carboxamide <-> 5-Formamido-1-(5-phospho-D-ribosyl)imidazole-4-carboxamide + 5,6,7,8-Tetrahydrofolate  (cytosol)
   Genes: WP_066221785.1

5. IMP cyclohydrolase, EC 3.5.4.10
   H2O + IMP <-> 5-Formamido-1-(5-phospho-D-ribosyl)imidazole-4-carboxamide  (cytosol)
   Genes: WP_066221785.1

6. Phosphoribosylglycinamide formyltransferase, EC 2.1.2.2
   10-Formyltetrahydrofolate + N1-(5-Phospho-D-ribosyl)glycinamide <-> N2-Formyl-N1-(5-phospho-D-ribosyl)glycinamide + H+ + 5,6,7,8-Tetrahydrofolate  (cytosol)
   Genes: WP_066219201.1

7. Phosphoribosylformylglycinamidine synthase, EC 6.3.5.3
   ATP + N2-Formyl-N1-(5-phospho-D-ribosyl)glycinamide + L-Glutamine + H2O -> ADP + 2-(Formamido)-N1-(5-phospho-D-ribosyl)acetamidine + L-Glutamate + H+ + Phosphate  (cytosol)
   Genes: WP_066221782.1 or WP_066222118.1

8. Phosphoribosylaminoimidazole synthase, EC 6.3.3.1
   ATP + 2-(Formamido)-N1-(5-phospho-D-ribosyl)acetamidine -> ADP + 5-amino-1-(5-phospho-D-ribosyl)imidazole + 2 H+ + Phosphate  (cytosol)
   Genes: WP_066220926.1

9. Aspartate carbamoyltransferase, EC 2.1.3.2
   L-Aspartate + Carbamoyl phosphate -> N-Carbamoyl-L-aspartate + H+ + Phosphate  (cytosol)
   Genes: WP_066220958.1

10. Dihydroorotase, EC 3.5.2.3
   (S)-Dihydroorotate + H2O <-> N-Carbamoyl-L-aspartate + H+  (cytosol)

11. IMP dehydrogenase, EC 1.1.1.205
   H2O + IMP + NAD+ -> H+ + NADH + Xanthosine 5'-phosphate  (cytosol)
   Genes: WP_066218200.1 or WP_066218476.1

12. GMP synthase, EC 6.3.5.2
   ATP + L-Glutamine + H2O + Xanthosine 5'-phosphate -> AMP + L-Glutamate + GMP + 2 H+ + Diphosphate  (cytosol)
   Genes: WP_066222346.1

13. Orotidine-5'-phosphate decarboxylase, EC 4.1.1.23
   H+ + Orotidine 5'-phosphate -> CO2 + UMP  (cytosol)
   Genes: WP_081560682.1

14. Orotate phosphoribosyltransferase, EC 2.4.2.10
   Orotidine 5'-phosphate + Diphosphate <-> Orotate + 5-Phospho-alpha-D-ribose 1-diphosphate  (cytosol)
   Genes: WP_066218409.1

15. Glutamine phosphoribosyldiphosphate amidotransferase, EC 2.4.2.14
   L-Glutamine + H2O + 5-Phospho-alpha-D-ribose 1-diphosphate -> L-Glutamate + Diphosphate + 5-Phospho-beta-D-ribosylamine  (cytosol)
   Genes: WP_066222188.1

16. Phosphoribosylglycinamide synthase, EC 6.3.4.13
   ATP + Glycine + 5-Phospho-beta-D-ribosylamine <-> ADP + N1-(5-Phospho-D-ribosyl)glycinamide + H+ + Phosphate  (cytosol)
   Genes: WP_066223029.1

17. Phosphoribosylaminoimidazolesuccinocarboxamide synthase, EC 6.3.2.6
   5-amino-1-(5-phospho-D-ribosyl)imidazole-4-carboxylate + L-Aspartate + ATP -> (S)-2-[5-Amino-1-(5-phospho-D-ribosyl)imidazole-4-carboxamido]succinate + ADP + H+ + Phosphate  (cytosol)
   Genes: WP_066222121.1

Genes: WP_066220810.1, WP_066220949.1, WP_066221785.1, WP_066220958.1, WP_066219201.1, WP_066222188.1, WP_066222346.1, WP_066218200.1, WP_066218476.1, WP_081560682.1, WP_066218409.1, WP_066223029.1, WP_066220926.1, WP_066222121.1, WP_066221782.1, WP_066222118.1

Subsystem: Purine and Pyrimidine Biosynthesis